SRR9220579.asm1 (Gibbons-Lab/2021_microbiome_course_data): Vitamin B12 and protoheme metabolism
Organism: an organism or community that the file does not name
3 reactions and 2 genes.
The model file names no subsystems; reactions are grouped by the subsystem or pathway that their identifiers have in BiGG, VMH, KEGG or MetaCyc, so a group may be only a fragment of its pathway.

1. GDOCBIK
   Adenosyl cobinamide + GTP <=> Adenosyl cobinamide phosphate + GDP + H+  (cytosol)
   Genes: k141_577_33

2. SAMU3
   S-Adenosyl-L-methionine + 7 H+ + Uroporphyrinogen III => S-Adenosyl-L-homocysteine + Precorrin-1  (cytosol)
   Genes: k141_138_44

3. ALMPC
   S-Adenosyl-L-methionine + Precorrin-1 => S-Adenosyl-L-homocysteine + Dihydrosirohydrochlorin + 8 H+  (cytosol)
   Genes: k141_138_44

Genes: k141_138_44, k141_577_33